Path2Models BMID000000142165: D-Glutamine and D-glutamate metabolism
Organism: Chlamydia trachomatis IU888
3 reactions and 3 genes.
The model assigns no subsystems; reactions are grouped by the KEGG pathway of their KEGG reaction, so a group may be only a fragment of its pathway. Arrows are two-way because the pipeline did not curate directions.

reaction | equation | compartment | EC | gene rule | PMID
UDP-N-acetylmuramoyl-L-alanine:D-glutamate ligase(ADP-forming) | H(+) + ADP + phosphate + UDP-N-acetylmuramoyl-L-alanyl-D-glutamate(4-) <=> UDP-N-acetylmuramoyl-L-alaninate(3-) + ATP + D-glutamate | intracellular | 6.3.2.9 | BN442_7681 or MetaCyc_GJU4_807_MONOMER | -
glutamate racemase | L-glutamate <=> D-glutamate | intracellular | 5.1.1.3 | - | -
UDP-N-acetylmuramate:L-alanine ligase (ADP-forming) | H(+) + UDP-N-acetylmuramoyl-L-alaninate(3-) + ADP + phosphate <=> ATP + L-alanine zwitterion + UDP-N-acetyl-alpha-D-muramate | intracellular | 6.3.2.8 | MetaCyc_GJU4_811_MONOMER | -